One subsystem of Path2Models BMID000000141565, a genome-scale metabolic model of Treponema succinifaciens (strain ATCC 33096 / DSM 2489 / 6091): 6 reactions and 1 gene.
The model assigns no subsystems; reactions are grouped by the KEGG pathway of their KEGG reaction, so a group may be only a fragment of its pathway. Arrows are two-way because the pipeline did not curate directions.

1. 4,5:9,10-diseco-3-hydroxy-5,9,17-trioxoandrosta-1(10),2-diene-4-oate hydrolase ( (2Z,4Z)-2-hydroxyhexa-2,4-dienoate-forming), EC 3.7.1.17
   H2O + 3-Hydroxy-5,9,17-trioxo-4,5:9,10-disecoandrosta-1(10),2-dien-4-oate ⇌ H(+) + 2-Hydroxy-cis-hex-2,4-dienoate + 9,17-dioxo-1,2,3,4,10,19-hexanorandrostan-5-oate  (intracellular)

2. 3,4-Dihydroxy-9,10-secoandrosta-1,3,5(10)-triene-9,17-dione:oxygen 4,5-oxidoreductase (decyclizing), EC 1.13.11.25
   H(+) + 3-Hydroxy-5,9,17-trioxo-4,5:9,10-disecoandrosta-1(10),2-dien-4-oate ⇌ 3,4-dihydroxy-9,10-secoandrosta-1,3,5(10)-triene-9,17-dione + dioxygen  (intracellular)

3. 3-hydroxy-9,10-secoandrosta-1,3,5(10)-triene-9,17-dione,FMNH2:oxygen oxidoreductase, EC 1.14.14.12
   H(+) + H2O + 3,4-dihydroxy-9,10-secoandrosta-1,3,5(10)-triene-9,17-dione + flavin mononucleotide ⇌ FMNH2 + dioxygen + 3-hydroxy-9,10-secoandrosta-1,3,5(10)-triene-9,17-dione  (intracellular)

4. R09885
   3-hydroxy-9,10-secoandrosta-1,3,5(10)-triene-9,17-dione ⇌ 9alpha-hydroxyandrosta-1,4-diene-3,17-dione  (intracellular)

5. androsta-1,4-diene-3,17-dione,NADH:oxygen oxidoreductase (9alpha-hydroxylating), EC 1.14.13.142
   H2O + 9alpha-hydroxyandrosta-1,4-diene-3,17-dione + NAD(+) ⇌ H(+) + NADH(2-) + androsta-1,4-diene-3,17-dione + dioxygen  (intracellular)

6. androstenedione:acceptor Delta1-oxidoreductase, EC 1.3.99.4
   androstenedione + an oxidized electron acceptor ⇌ AH2 + androsta-1,4-diene-3,17-dione  (intracellular)
   Genes: MetaCyc_GHSS_2565_MONOMER

Subsystem: Steroid degradation